One subsystem of KBase model GCF_000008805.1, a genome-scale metabolic model of Neisseria meningitidis MC58: 11 reactions and 12 genes.
The model file names no subsystems; reactions are grouped by the subsystem or pathway that their identifiers have in BiGG, VMH, KEGG or MetaCyc, so a group may be only a fragment of its pathway.

1. ATP:D-Gluconate 6-phosphotransferase, EC 2.7.1.12
   ATP + GLCN <=> ADP + H+ + 6-Phospho-D-gluconate  (cytosol)
   Genes: NMB2028
   KEGG R01737

2. 6-Phospho-D-gluconate hydro-lyase(2-dehydro-3-deoxy-6-phospho-D-gluconate-forming), EC 4.2.1.12
   6-Phospho-D-gluconate => H2O + 2-Keto-3-deoxy-6-phosphogluconate  (cytosol)
   Genes: NMB1393
   KEGG R02036

3. 2-dehydro-3-deoxy-D-gluconate-6-phosphate D-glyceraldehyde-3-phosphate-lyase, EC 4.1.2.-, 4.1.2.14
   2-Keto-3-deoxy-6-phosphogluconate <=> Pyruvate + Glyceraldehyde3-phosphate  (cytosol)
   Genes: NMB1394
   KEGG R05605

4. sedoheptulose-7-phosphate:D-glyceraldehyde-3-phosphate glyceronetransferase, EC 2.2.1.2
   Glyceraldehyde3-phosphate + Sedoheptulose7-phosphate <=> D-fructose-6-phosphate + D-Erythrose4-phosphate  (cytosol)
   Genes: NMB0351 and NMB1105
   KEGG R08575

5. Sedoheptulose-7-phosphate:D-glyceraldehyde-3-phosphate glycolaldehyde transferase, EC 2.2.1.1
   Glyceraldehyde3-phosphate + Sedoheptulose7-phosphate <=> ribose-5-phosphate + D-Xylulose5-phosphate  (cytosol)
   Genes: NMB1457
   KEGG R01641

6. D-ribose-5-phosphate aldose-ketose-isomerase, EC 5.3.1.6
   ribose-5-phosphate <=> D-Ribulose5-phosphate  (cytosol)
   Genes: NMB1511
   KEGG R01056

7. D-Ribulose-5-phosphate 3-epimerase, EC 5.1.3.1
   D-Ribulose5-phosphate <=> D-Xylulose5-phosphate  (cytosol)
   Genes: NMB1244
   KEGG R01529

8. ATP:D-ribose-5-phosphate diphosphotransferase, EC 2.7.6.1
   ATP + ribose-5-phosphate <=> AMP + H+ + PRPP  (cytosol)
   Genes: NMB0875
   KEGG R01049

9. 6-Phospho-D-gluconate:NADP+ 2-oxidoreductase (decarboxylating), EC 1.1.1.351, 1.1.1.44
   NADP + 6-Phospho-D-gluconate => NADPH + CO2 + D-Ribulose5-phosphate  (cytosol)
   Genes: NMB0015
   KEGG R01528

10. beta-D-Glucose-6-phosphate:NADP+ 1-oxoreductase, EC 1.1.1.49
   NADP + beta-D-Glucose 6-phosphate <=> NADPH + H+ + 6-phospho-D-glucono-1-5-lactone  (cytosol)
   Genes: NMB1392
   KEGG R02736

11. 6-Phospho-D-glucono-1,5-lactone lactonohydrolase, EC 3.1.1.31
   H2O + 6-phospho-D-glucono-1-5-lactone => H+ + 6-Phospho-D-gluconate  (cytosol)
   Genes: NMB1391
   KEGG R02035

Genes: NMB1394, NMB1511, NMB1393, NMB1244, NMB1391, NMB0351, NMB1105, NMB0875, NMB0015, NMB1457, NMB2028, NMB1392

Subsystem: Pentose phosphate pathway